EMBL GEMs Campylobacter showae CSUNSWCD: Transport, Inner Membrane
Organism: Campylobacter showae CSUNSWCD
109 reactions and 24 genes.
The model file names no subsystems; reactions are grouped by the subsystem or pathway that their identifiers have in BiGG, VMH, KEGG or MetaCyc, so a group may be only a fragment of its pathway.

- 2-dodecanoyl-sn-glycerol 3-phosphate [periplasm] => 2-dodecanoyl-sn-glycerol 3-phosphate [cytosol]. 2-Acyl-sn-glycero-3-phosphatidate (n-C12:0) transporter via facilitated diffusion (periplasm), no gene assigned.
- 2-tetradecanoyl-sn-glycerol 3-phosphate [periplasm] => 2-tetradecanoyl-sn-glycerol 3-phosphate [cytosol]. 2-Acyl-sn-glycero-3-phosphatidate (n-C14:0) transporter via facilitated diffusion (periplasm), no gene assigned.
- 2-tetradec-7-enoyl-sn-glycerol 3-phosphate [periplasm] => 2-tetradec-7-enoyl-sn-glycerol 3-phosphate [cytosol]. 2-Acyl-sn-glycero-3-phosphatidate (n-C14:1) transporter via facilitated diffusion (periplasm), no gene assigned.
- 2-hexadecanoyl-sn-glycerol 3-phosphate [periplasm] => 2-hexadecanoyl-sn-glycerol 3-phosphate [cytosol]. 2-Acyl-sn-glycero-3-phosphatidate (n-C16:0) transporter via facilitated diffusion (periplasm), no gene assigned.
- 2-hexadec-9-enoyl-sn-glycerol 3-phosphate [periplasm] => 2-hexadec-9-enoyl-sn-glycerol 3-phosphate [cytosol]. 2-Acyl-sn-glycero-3-phosphatidate (n-C16:1) transporter via facilitated diffusion (periplasm), no gene assigned.
- 2-octadecanoyl-sn-glycerol 3-phosphate [periplasm] => 2-octadecanoyl-sn-glycerol 3-phosphate [cytosol]. 2-Acyl-sn-glycero-3-phosphatidate (n-C18:0) transporter via facilitated diffusion (periplasm), no gene assigned.
- 2-octadec-11-enoyl-sn-glycerol 3-phosphate [periplasm] => 2-octadec-11-enoyl-sn-glycerol 3-phosphate [cytosol]. 2-Acyl-sn-glycero-3-phosphatidate (n-C18:1) transporter via facilitated diffusion (periplasm), no gene assigned.
- 2-Acyl-sn-glycero-3-phosphoethanolamine (n-C12:0) [periplasm] => 2-Acyl-sn-glycero-3-phosphoethanolamine (n-C12:0) [cytosol]. 2-Acyl-sn-glycero-3-phosphoethanolamine (n-C12:0) transporter via facilitated diffusion (periplasm), no gene assigned.
- 2-Acyl-sn-glycero-3-phosphoethanolamine (n-C14:0) [periplasm] => 2-Acyl-sn-glycero-3-phosphoethanolamine (n-C14:0) [cytosol]. 2-Acyl-sn-glycero-3-phosphoethanolamine (n-C14:0) transporter via facilitated diffusion (periplasm), no gene assigned.
- 2-Acyl-sn-glycero-3-phosphoethanolamine (n-C14:1) [periplasm] => 2-Acyl-sn-glycero-3-phosphoethanolamine (n-C14:1) [cytosol]. 2-Acyl-sn-glycero-3-phosphoethanolamine (n-C14:1) transporter via facilitated diffusion (periplasm), no gene assigned.
- 2-Acyl-sn-glycero-3-phosphoethanolamine (n-C16:0) [periplasm] => 2-Acyl-sn-glycero-3-phosphoethanolamine (n-C16:0) [cytosol]. 2-Acyl-sn-glycero-3-phosphoethanolamine (n-C16:0) transporter via facilitated diffusion (periplasm), no gene assigned.
- 2-Acyl-sn-glycero-3-phosphoethanolamine (n-C16:1) [periplasm] => 2-Acyl-sn-glycero-3-phosphoethanolamine (n-C16:1) [cytosol]. 2-Acyl-sn-glycero-3-phosphoethanolamine (n-C16:1) transporter via facilitated diffusion (periplasm), no gene assigned.
- 2-Acyl-sn-glycero-3-phosphoethanolamine (n-C18:0) [periplasm] => 2-Acyl-sn-glycero-3-phosphoethanolamine (n-C18:0) [cytosol]. 2-Acyl-sn-glycero-3-phosphoethanolamine (n-C18:0) transporter via facilitated diffusion (periplasm), no gene assigned.
- 2-Acyl-sn-glycero-3-phosphoethanolamine (n-C18:1) [periplasm] => 2-Acyl-sn-glycero-3-phosphoethanolamine (n-C18:1) [cytosol]. 2-Acyl-sn-glycero-3-phosphoethanolamine (n-C18:1) transporter via facilitated diffusion (periplasm), no gene assigned.
- 2-Acyl-sn-glycero-3-phosphoglycerol (n-C12:0) [periplasm] => 2-Acyl-sn-glycero-3-phosphoglycerol (n-C12:0) [cytosol]. 2-Acyl-sn-glycero-3-phosphoglycerol (n-C12:0) transporter via facilitated diffusion (periplasm), no gene assigned.
- 2-Acyl-sn-glycero-3-phosphoglycerol (n-C14:0) [periplasm] => 2-Acyl-sn-glycero-3-phosphoglycerol (n-C14:0) [cytosol]. 2-Acyl-sn-glycero-3-phosphoglycerol (n-C14:0) transporter via facilitated diffusion (periplasm), no gene assigned.
- 2-Acyl-sn-glycero-3-phosphoglycerol (n-C14:1) [periplasm] => 2-Acyl-sn-glycero-3-phosphoglycerol (n-C14:1) [cytosol]. 2-Acyl-sn-glycero-3-phosphoglycerol (n-C14:1) transporter via facilitated diffusion (periplasm), no gene assigned.
- 2-Acyl-sn-glycero-3-phosphoglycerol (n-C16:0) [periplasm] => 2-Acyl-sn-glycero-3-phosphoglycerol (n-C16:0) [cytosol]. 2-Acyl-sn-glycero-3-phosphoglycerol (n-C16:0) transporter via facilitated diffusion (periplasm), no gene assigned.
- 2-Acyl-sn-glycero-3-phosphoglycerol (n-C16:1) [periplasm] => 2-Acyl-sn-glycero-3-phosphoglycerol (n-C16:1) [cytosol]. 2-Acyl-sn-glycero-3-phosphoglycerol (n-C16:1) transporter via facilitated diffusion (periplasm), no gene assigned.
- 2-Acyl-sn-glycero-3-phosphoglycerol (n-C18:0) [periplasm] => 2-Acyl-sn-glycero-3-phosphoglycerol (n-C18:0) [cytosol]. 2-Acyl-sn-glycero-3-phosphoglycerol (n-C18:0) transporter via facilitated diffusion (periplasm), no gene assigned.
- 2-Acyl-sn-glycero-3-phosphoglycerol (n-C18:1) [periplasm] => 2-Acyl-sn-glycero-3-phosphoglycerol (n-C18:1) [cytosol]. 2-Acyl-sn-glycero-3-phosphoglycerol (n-C18:1) transporter via facilitated diffusion (periplasm), no gene assigned.
- H+ [periplasm] + 2-Dehydro-D-gluconate [periplasm] => H+ [cytosol] + 2-Dehydro-D-gluconate [cytosol]. 2DHGLCNkt tpp, no gene assigned.
- Acetate [periplasm] + H+ [periplasm] <=> Acetate [cytosol] + H+ [cytosol]. Acetate reversible transport via proton symport (periplasm), encoded by WP_009492877.1.
- Adenine [periplasm] + H+ [periplasm] <=> Adenine [cytosol] + H+ [cytosol]. Adenine transport via proton symport (reversible) (periplasm), encoded by WP_009493200.1.
- L-Alanine [periplasm] + Sodium [periplasm] => L-Alanine [cytosol] + Sodium [cytosol]. L-alanine transport in via sodium symport (periplasm), encoded by WP_009494668.1.
- L-Aspartate [periplasm] + 2 H+ [periplasm] => L-Aspartate [cytosol] + 2 H+ [cytosol]. Aspartate transport via proton symport (2 H) (periplasm), encoded by WP_009492877.1.
- L-Aspartate [periplasm] + 3 H+ [periplasm] => L-Aspartate [cytosol] + 3 H+ [cytosol]. L-asparate transport via proton symport (3 H) (periplasm), encoded by WP_009494972.1 or WP_009495795.1.
- L-Aspartate [periplasm] + H+ [periplasm] => L-Aspartate [cytosol] + H+ [cytosol]. L-aspartate transport in via proton symport (periplasm), encoded by WP_009496256.1.
- Butyrate (n-C4:0) [periplasm] + H+ [periplasm] <=> Butyrate (n-C4:0) [cytosol] + H+ [cytosol]. Butyrate transport via proton symport, reversible (periplasm), no gene assigned.
- H+ [periplasm] + Benzoate [periplasm] => H+ [cytosol] + Benzoate [cytosol]. Benzoate transport in via proton symport (periplasm), encoded by WP_009492877.1.
- Choline [periplasm] + H+ [periplasm] => Choline [cytosol] + H+ [cytosol]. Choline transport via proton symport (periplasm), encoded by WP_009496705.1.
- CO2 [periplasm] <=> CO2 [cytosol]. CO2 transporter via diffusion (periplasm), spontaneous (no gene).
- P-Cresol [cytosol] + H+ [periplasm] => H+ [cytosol] + P-Cresol [periplasm]. P-cresol transport out via proton antiport (periplasm), no gene assigned.
- Ethanol [periplasm] <=> Ethanol [cytosol]. Ethanol reversible transport via diffusion (periplasm), spontaneous (no gene).
- Fumarate [periplasm] + 2 H+ [periplasm] => Fumarate [cytosol] + 2 H+ [cytosol]. Fumarate transport via proton symport (2 H) (periplasm), encoded by WP_009492877.1.
- Succinate [cytosol] + Fumarate [periplasm] <=> Fumarate [cytosol] + Succinate [periplasm]. Succinate:fumarate antiporter (periplasm), encoded by WP_009492526.1 or WP_009492873.1 or WP_009494972.1 or WP_009495795.1.
- 2 H+ [periplasm] + Succinate [periplasm] => 2 H+ [cytosol] + Succinate [cytosol]. Succinate transport via proton symport (2 H) (periplasm), encoded by WP_009492877.1.
- Succinate [cytosol] + L-tartrate [periplasm] <=> L-tartrate [cytosol] + Succinate [periplasm]. Tartrate/succinate antiporter (periplasm), no gene assigned.
- 3 H+ [periplasm] + Succinate [periplasm] => 3 H+ [cytosol] + Succinate [cytosol]. Succintate transport via proton symport (3 H) (periplasm), encoded by WP_009494972.1 or WP_009495795.1.
- Fumarate [periplasm] + 3 H+ [periplasm] => Fumarate [cytosol] + 3 H+ [cytosol]. Fumarate transport via proton symport (3 H) (periplasm), encoded by WP_009492526.1 or WP_009492873.1 or WP_009494972.1 or WP_009495795.1.
- D-Gluconate [periplasm] + H+ [periplasm] <=> D-Gluconate [cytosol] + H+ [cytosol]. D-gluconate transport via proton symport, reversible (periplasm), encoded by WP_009495075.1.
- D-Glucuronate [periplasm] + H+ [periplasm] <=> D-Glucuronate [cytosol] + H+ [cytosol]. D-glucuronate transport via proton symport, reversible (periplasm), no gene assigned.
- L-Glutamate [periplasm] + H+ [periplasm] <=> L-Glutamate [cytosol] + H+ [cytosol]. L-glutamate transport via proton symport, reversible (periplasm), encoded by WP_009496256.1.
- Glycerol [cytosol] <=> Glycerol [periplasm]. Glycerol transport via channel (periplasm), spontaneous (no gene).
- Glycine [periplasm] + Sodium [periplasm] => Glycine [cytosol] + Sodium [cytosol]. Glycine transport in via sodium symport (periplasm), encoded by WP_009494668.1.
- Guanine [periplasm] + H+ [periplasm] => Guanine [cytosol] + H+ [cytosol]. Guanine transport in via proton symport (periplasm), encoded by WP_009493200.1.
- H2O [periplasm] <=> H2O [cytosol]. H2O transport via diffusion (periplasm), encoded by WP_009495389.1 (can also be spontaneous).
- H2 [periplasm] <=> H2 [cytosol]. Hydrogen transport diffusion (periplasm), spontaneous (no gene).
- H+ [periplasm] + Hexanoate (n-C6:0) [periplasm] <=> H+ [cytosol] + Hexanoate (n-C6:0) [cytosol]. Hexanoate transport via proton symport, reversible (periplasm), no gene assigned.
- H+ [periplasm] + Hypoxanthine [periplasm] => H+ [cytosol] + Hypoxanthine [cytosol]. Hypoxanthine transport in via proton symport (periplasm), encoded by WP_009493200.1.
- H+ [periplasm] + L-Isoleucine [periplasm] <=> H+ [cytosol] + L-Isoleucine [cytosol]. L-isoleucine reversible transport via proton symport (periplasm), no gene assigned.
- ATP [cytosol] + H2O [cytosol] + KDO(2)-lipid IV(A) [cytosol] => ADP [cytosol] + H+ [cytosol] + Phosphate [cytosol] + KDO(2)-lipid IV(A) [periplasm]. KDO(2)-lipid IV A transport via ABC system (periplasm), encoded by WP_009494394.1.
- L-alanine-L-glutamate [periplasm] + H+ [periplasm] => L-alanine-L-glutamate [cytosol] + H+ [cytosol]. L-alanyl-L-glutamate transport in via proton symport (periplasm), no gene assigned.
- L-Lysine [cytosol] + H+ [periplasm] => H+ [cytosol] + L-Lysine [periplasm]. L-lysine transport out via proton antiport (cytoplasm to periplasm), encoded by WP_009495193.1.
- 2 H+ [periplasm] + L-Malate [periplasm] => 2 H+ [cytosol] + L-Malate [cytosol]. Malate transport via proton symport (2 H) (periplasm), encoded by WP_009492877.1.
- 3 H+ [periplasm] + L-Malate [periplasm] => 3 H+ [cytosol] + L-Malate [cytosol]. Malate transport via proton symport (3 H) (periplasm), encoded by WP_009494972.1 or WP_009495795.1.
- Methanol [periplasm] <=> Methanol [cytosol]. Methanol reversible transport via diffusion (periplasm), spontaneous (no gene).
- Nitrogen [periplasm] <=> Nitrogen [cytosol]. Nitrogen exchange, diffusion (periplasm), no gene assigned.
- H+ [periplasm] + Nicotinate [periplasm] => H+ [cytosol] + Nicotinate [cytosol]. Nicotinic acid transport via proton symport  periplasm, no gene assigned.
- 2 H+ [periplasm] + Oxaloacetate [periplasm] => 2 H+ [cytosol] + Oxaloacetate [cytosol]. Oxaloacetate transport via proton symport 2 H  periplasm, encoded by WP_009492877.1.
- 2 H+ [periplasm] + Orotate [periplasm] => 2 H+ [cytosol] + Orotate [cytosol]. Orotate transport via proton symport (2 H) (periplasm), encoded by WP_009492877.1.
- ATP [cytosol] + H2O [cytosol] + 1,2-didodecanoyl-sn-glycerol 3-phosphate [cytosol] => ADP [cytosol] + H+ [cytosol] + Phosphate [cytosol] + 1,2-didodecanoyl-sn-glycerol 3-phosphate [periplasm]. Phosphatidate transport via ABC system (n-C12:0, periplasm), encoded by WP_009494394.1 or WP_034964839.1.
- ATP [cytosol] + H2O [cytosol] + 1,2-ditetradecanoyl-sn-glycerol 3-phosphate [cytosol] => ADP [cytosol] + H+ [cytosol] + Phosphate [cytosol] + 1,2-ditetradecanoyl-sn-glycerol 3-phosphate [periplasm]. Phosphatidate transport via ABC system (n-C14:0, periplasm), encoded by WP_009494394.1 or WP_034964839.1.
- ATP [cytosol] + H2O [cytosol] + 1,2-ditetradec-7-enoyl-sn-glycerol 3-phosphate [cytosol] => ADP [cytosol] + H+ [cytosol] + Phosphate [cytosol] + 1,2-ditetradec-7-enoyl-sn-glycerol 3-phosphate [periplasm]. Phosphatidate transport via ABC system (n-C14:1, periplasm), encoded by WP_009494394.1 or WP_034964839.1.
- ATP [cytosol] + H2O [cytosol] + 1,2-dihexadecanoyl-sn-glycerol 3-phosphate [cytosol] => ADP [cytosol] + H+ [cytosol] + Phosphate [cytosol] + 1,2-dihexadecanoyl-sn-glycerol 3-phosphate [periplasm]. Phosphatidate transport via ABC system (n-C16:0, periplasm), encoded by WP_009494394.1 or WP_034964839.1.
- ATP [cytosol] + H2O [cytosol] + 1,2-dihexadec-9-enoyl-sn-glycerol 3-phosphate [cytosol] => ADP [cytosol] + H+ [cytosol] + Phosphate [cytosol] + 1,2-dihexadec-9-enoyl-sn-glycerol 3-phosphate [periplasm]. Phosphatidate transport via ABC system (n-C16:1, periplasm), encoded by WP_009494394.1 or WP_034964839.1.
- ATP [cytosol] + H2O [cytosol] + 1,2-dioctadecanoyl-sn-glycerol 3-phosphate [cytosol] => ADP [cytosol] + H+ [cytosol] + Phosphate [cytosol] + 1,2-dioctadecanoyl-sn-glycerol 3-phosphate [periplasm]. Phosphatidate transport via ABC system (n-C18:0, periplasm), encoded by WP_009494394.1 or WP_034964839.1.
- ATP [cytosol] + H2O [cytosol] + 1,2-dioctadec-11-enoyl-sn-glycerol 3-phosphate [cytosol] => ADP [cytosol] + H+ [cytosol] + Phosphate [cytosol] + 1,2-dioctadec-11-enoyl-sn-glycerol 3-phosphate [periplasm]. Phosphatidate transport via ABC system (n-C18:1, periplasm), encoded by WP_009494394.1 or WP_034964839.1.
- ATP [cytosol] + H2O [cytosol] + Phosphatidylethanolamine (didodecanoyl, n-C12:0) [cytosol] => ADP [cytosol] + H+ [cytosol] + Phosphate [cytosol] + Phosphatidylethanolamine (didodecanoyl, n-C12:0) [periplasm]. Phosphatidylethanolamine transport via ABC system (n-C12:0, periplasm), encoded by WP_009494394.1 or WP_009494993.1 or WP_034964839.1.
- ATP [cytosol] + H2O [cytosol] + Phosphatidylethanolamine (ditetradecanoyl, n-C14:0) [cytosol] => ADP [cytosol] + H+ [cytosol] + Phosphate [cytosol] + Phosphatidylethanolamine (ditetradecanoyl, n-C14:0) [periplasm]. Phosphatidylethanolamine transport via ABC system (n-C14:0, periplasm), encoded by WP_009494394.1 or WP_034964839.1.
- ATP [cytosol] + H2O [cytosol] + Phosphatidylethanolamine (ditetradec-7-enoyl, n-C14:1) [cytosol] => ADP [cytosol] + H+ [cytosol] + Phosphate [cytosol] + Phosphatidylethanolamine (ditetradec-7-enoyl, n-C14:1) [periplasm]. Phosphatidylethanolamine transport via ABC system (n-C14:1, periplasm), encoded by WP_009494394.1 or WP_034964839.1.
- ATP [cytosol] + H2O [cytosol] + Phosphatidylethanolamine (dihexadecanoyl, n-C16:0) [cytosol] => ADP [cytosol] + H+ [cytosol] + Phosphate [cytosol] + Phosphatidylethanolamine (dihexadecanoyl, n-C16:0) [periplasm]. Phosphatidylethanolamine transport via ABC system (n-C16:0, periplasm), encoded by WP_009494394.1 or WP_009494993.1 or WP_034964839.1.
- ATP [cytosol] + H2O [cytosol] + Phosphatidylethanolamine (dihexadec-9enoyl, n-C16:1) [cytosol] => ADP [cytosol] + H+ [cytosol] + Phosphate [cytosol] + Phosphatidylethanolamine (dihexadec-9enoyl, n-C16:1) [periplasm]. Phosphatidylethanolamine transport via ABC system (n-C16:1, periplasm), encoded by WP_009494394.1 or WP_009494993.1 or WP_034964839.1.
- ATP [cytosol] + H2O [cytosol] + Phosphatidylethanolamine (dioctadecanoyl, n-C18:0) [cytosol] => ADP [cytosol] + H+ [cytosol] + Phosphate [cytosol] + Phosphatidylethanolamine (dioctadecanoyl, n-C18:0) [periplasm]. Phosphatidylethanolamine transport via ABC system (n-C18:0, periplasm), encoded by WP_009494394.1 or WP_009494993.1 or WP_034964839.1.
- ATP [cytosol] + H2O [cytosol] + Phosphatidylethanolamine (dioctadec-11-enoyl, n-C18:1) [cytosol] => ADP [cytosol] + H+ [cytosol] + Phosphate [cytosol] + Phosphatidylethanolamine (dioctadec-11-enoyl, n-C18:1) [periplasm]. Phosphatidylethanolamine transport via ABC system (n-C18:1, periplasm), encoded by WP_009494394.1 or WP_009494993.1 or WP_034964839.1.
- ATP [cytosol] + H2O [cytosol] + Phosphatidylglycerol (didodecanoyl, n-C12:0) [cytosol] => ADP [cytosol] + H+ [cytosol] + Phosphate [cytosol] + Phosphatidylglycerol (didodecanoyl, n-C12:0) [periplasm]. Phosphatidylglycerol transport via ABC system (n-C12:0, periplasm), encoded by WP_009494394.1 or WP_034964839.1.
- ATP [cytosol] + H2O [cytosol] + Phosphatidylglycerol (ditetradecanoyl, n-C14:0) [cytosol] => ADP [cytosol] + H+ [cytosol] + Phosphate [cytosol] + Phosphatidylglycerol (ditetradecanoyl, n-C14:0) [periplasm]. Phosphatidylglycerol transport via ABC system (n-C14:0, periplasm), encoded by WP_009494394.1 or WP_034964839.1.
- ATP [cytosol] + H2O [cytosol] + Phosphatidylglycerol (ditetradec-7-enoyl, n-C14:1) [cytosol] => ADP [cytosol] + H+ [cytosol] + Phosphate [cytosol] + Phosphatidylglycerol (ditetradec-7-enoyl, n-C14:1) [periplasm]. Phosphatidylglycerol transport via ABC system (n-C14:1, periplasm), encoded by WP_009494394.1 or WP_034964839.1.
- ATP [cytosol] + H2O [cytosol] + Phosphatidylglycerol (dihexadecanoyl, n-C16:0) [cytosol] => ADP [cytosol] + H+ [cytosol] + Phosphate [cytosol] + Phosphatidylglycerol (dihexadecanoyl, n-C16:0) [periplasm]. Phosphatidylglycerol transport via ABC system (n-C16:0, periplasm), encoded by WP_009494394.1 or WP_034964839.1.
- ATP [cytosol] + H2O [cytosol] + Phosphatidylglycerol (dihexadec-9-enoyl, n-C16:1) [cytosol] => ADP [cytosol] + H+ [cytosol] + Phosphate [cytosol] + Phosphatidylglycerol (dihexadec-9-enoyl, n-C16:1) [periplasm]. Phosphatidylglycerol transport via ABC system (n-C16:1, periplasm), encoded by WP_009494394.1 or WP_034964839.1.
- ATP [cytosol] + H2O [cytosol] + Phosphatidylglycerol (dioctadecanoyl, n-C18:0) [cytosol] => ADP [cytosol] + H+ [cytosol] + Phosphate [cytosol] + Phosphatidylglycerol (dioctadecanoyl, n-C18:0) [periplasm]. Phosphatidylglycerol transport via ABC system (n-C18:0, periplasm), encoded by WP_009494394.1 or WP_034964839.1.
- ATP [cytosol] + H2O [cytosol] + Phosphatidylglycerol (dioctadec-11-enoyl, n-C18:1) [cytosol] => ADP [cytosol] + H+ [cytosol] + Phosphate [cytosol] + Phosphatidylglycerol (dioctadec-11-enoyl, n-C18:1) [periplasm]. Phosphatidylglycerol transport via ABC system (n-C18:1, periplasm), encoded by WP_009494394.1 or WP_034964839.1.
- ATP [cytosol] + H2O [cytosol] + Phosphatidylglycerophosphate (didodecanoyl, n-C12:0) [cytosol] => ADP [cytosol] + H+ [cytosol] + Phosphate [cytosol] + Phosphatidylglycerophosphate (didodecanoyl, n-C12:0) [periplasm]. Phosphatidylglycerophosphate transport via ABC system (n-C12:0, periplasm), encoded by WP_009494394.1 or WP_009494993.1 or WP_034964839.1.
- ATP [cytosol] + H2O [cytosol] + Phosphatidylglycerophosphate (ditetradecanoyl, n-C14:0) [cytosol] => ADP [cytosol] + H+ [cytosol] + Phosphate [cytosol] + Phosphatidylglycerophosphate (ditetradecanoyl, n-C14:0) [periplasm]. Phosphatidylglycerophosphate transport via ABC system (n-C14:0, periplasm), encoded by WP_009494394.1 or WP_034964839.1.
- ATP [cytosol] + H2O [cytosol] + Phosphatidylglycerophosphate (ditetradec-7-enoyl, n-C14:1) [cytosol] => ADP [cytosol] + H+ [cytosol] + Phosphate [cytosol] + Phosphatidylglycerophosphate (ditetradec-7-enoyl, n-C14:1) [periplasm]. Phosphatidylglycerophosphate transport via ABC system (n-C14:1, periplasm), encoded by WP_009494394.1 or WP_034964839.1.
- ATP [cytosol] + H2O [cytosol] + Phosphatidylglycerophosphate (dihexadecanoyl, n-C16:0) [cytosol] => ADP [cytosol] + H+ [cytosol] + Phosphate [cytosol] + Phosphatidylglycerophosphate (dihexadecanoyl, n-C16:0) [periplasm]. Phosphatidylglycerophosphate transport via ABC system (n-C16:0, periplasm), encoded by WP_009494394.1 or WP_009494993.1 or WP_034964839.1.
- ATP [cytosol] + H2O [cytosol] + Phosphatidylglycerophosphate (dihexadec-9-enoyl, n-C16:1) [cytosol] => ADP [cytosol] + H+ [cytosol] + Phosphate [cytosol] + Phosphatidylglycerophosphate (dihexadec-9-enoyl, n-C16:1) [periplasm]. Phosphatidylglycerophosphate transport via ABC system (n-C16:1, periplasm), encoded by WP_009494394.1 or WP_009494993.1 or WP_034964839.1.
- ATP [cytosol] + H2O [cytosol] + Phosphatidylglycerophosphate (dioctadecanoyl, n-C18:0) [cytosol] => ADP [cytosol] + H+ [cytosol] + Phosphate [cytosol] + Phosphatidylglycerophosphate (dioctadecanoyl, n-C18:0) [periplasm]. Phosphatidylglycerophosphate transport via ABC system (n-C18:0, periplasm), encoded by WP_009494394.1 or WP_009494993.1 or WP_034964839.1.
- ATP [cytosol] + H2O [cytosol] + Phosphatidylglycerophosphate (dioctadec-11-enoyl, n-C18:1) [cytosol] => ADP [cytosol] + H+ [cytosol] + Phosphate [cytosol] + Phosphatidylglycerophosphate (dioctadec-11-enoyl, n-C18:1) [periplasm]. Phosphatidylglycerophosphate transport via ABC system (n-C18:1, periplasm), encoded by WP_009494394.1 or WP_009494993.1 or WP_034964839.1.
- ATP [cytosol] + H2O [cytosol] + Protoheme [cytosol] => ADP [cytosol] + H+ [cytosol] + Phosphate [cytosol] + Protoheme [periplasm]. Protoheme transport via ABC system (periplasm) (EC 3.6.3.41), encoded by WP_002953039.1 and WP_009494328.1 and WP_009495219.1.
- H+ [periplasm] + Propionate (n-C3:0) [periplasm] => H+ [cytosol] + Propionate (n-C3:0) [cytosol]. H+/Propionate symporter (periplasm), no gene assigned.
- ATP [cytosol] + H2O [cytosol] + Putrescine [periplasm] => ADP [cytosol] + H+ [cytosol] + Phosphate [cytosol] + Putrescine [cytosol]. Putrescine transport via ABC system (periplasm) (EC 3.6.3.31), encoded by WP_009492433.1.
- Ornithine [cytosol] + Putrescine [periplasm] <=> Putrescine [cytosol] + Ornithine [periplasm]. Putrescine/ornithine antiporter (periplasm), no gene assigned.
- Ornithine [cytosol] + L-Arginine [periplasm] <=> L-Arginine [cytosol] + Ornithine [periplasm]. Arginine/ornithine antiporter (periplasm), no gene assigned.
- L-Arginine [cytosol] + H+ [periplasm] => H+ [cytosol] + L-Arginine [periplasm]. L-arginine transport out via proton antiport (cytoplasm to periplasm), encoded by WP_009495193.1.
- H+ [periplasm] + Pyruvate [periplasm] <=> H+ [cytosol] + Pyruvate [cytosol]. Pyruvate reversible transport via proton symport (periplasm), no gene assigned.
- ATP [cytosol] + H2O [cytosol] + Salmochelin-S4 [cytosol] => ADP [cytosol] + H+ [cytosol] + Phosphate [cytosol] + Salmochelin-S4 [periplasm]. Salmochelin S4 transport via ABC system periplasm, no gene assigned.
- H+ [periplasm] + L-Serine [periplasm] <=> H+ [cytosol] + L-Serine [cytosol]. L-serine reversible transport via proton symport (periplasm), no gene assigned.
- Sodium [periplasm] + L-Serine [periplasm] => Sodium [cytosol] + L-Serine [cytosol]. L-serine via sodium symport (periplasm), encoded by WP_009495224.1.
- D-tartrate [periplasm] <=> D-tartrate [cytosol]. D Tartrate facilitated transport periplasm, no gene assigned.
- 3 H+ [periplasm] + D-tartrate [periplasm] => 3 H+ [cytosol] + D-tartrate [cytosol]. D-tartrate transport via proton symport (3 H) (periplasm), encoded by WP_009494972.1.
- Sodium [periplasm] + L-Threonine [periplasm] => Sodium [cytosol] + L-Threonine [cytosol]. L-threonine  via sodium symport (periplasm), encoded by WP_009495224.1.
- Toluene [periplasm] <=> Toluene [cytosol]. Toluene transport via diffusion, no gene assigned.
- H+ [periplasm] + 4-Hydroxybenzoate [periplasm] <=> 4-Hydroxybenzoate [cytosol] + H+ [cytosol]. UHBZ1t LPAREN pp RPAREN, no gene assigned.
- H+ [periplasm] + L-Valine [periplasm] <=> H+ [cytosol] + L-Valine [cytosol]. L-valine reversible transport via proton symport (periplasm), no gene assigned.
- Formate [periplasm] + H+ [periplasm] => Formate [cytosol] + H+ [cytosol]. Formate transport via proton symport (uptake only, periplasm), encoded by WP_009492730.1.
- Formate [cytosol] => Formate [periplasm]. Formate transport via diffusion (cytoplasm to periplasm), encoded by WP_009492730.1.
- H+ [cytosol] + Indole [cytosol] => H+ [periplasm] + Indole [periplasm]. Indole transport via proton symport, irreversible (periplasm), encoded by WP_009495498.1 or (WP_009495498.1 and WP_009495500.1) or (WP_009495498.1 and WP_009495500.1 and WP_009496906.1).
- H+ [periplasm] + Indole [periplasm] <=> H+ [cytosol] + Indole [cytosol]. Indole transport via proton symport, reversible (periplasm), no gene assigned.